ec042 (PaulineGHG/aucomana): pyrimidine deoxyribonucleosides degradation
Organism: an organism or community that the file does not name
3 reactions and 5 genes.

reaction | equation | compartment | EC | gene rule | PMID
CYTIDEAM-RXN: cytidine deaminase | H+ + 2'-deoxycytidine + H2O → 2'-deoxyuridine + ammonium | cytosol | - | (EC042_2375) or (EC042_2763) | -
URA-PHOSPH-RXN: uridine phosphorylase | 2'-deoxyuridine + phosphate ⇌ 2-deoxy-α-D-ribose 1-phosphate + uracil | cytosol | - | (EC042_4211) or (EC042_4656) | -
THYM-PHOSPH-RXN: thymidine phosphorylase | phosphate + thymidine ⇌ 2-deoxy-α-D-ribose 1-phosphate + thymine | cytosol | - | EC042_4879 | -

Genes: EC042_2375, EC042_2763, EC042_4879, EC042_4211, EC042_4656